One subsystem of lactis_constrained (AndrasHartmann/OptPipe), a genome-scale metabolic model of Lactococcus cremoris subsp. cremoris MG1363: 10 reactions and 13 genes.

1. fructose 1 phosphate kinase
   ATP + D Fructose 1 phosphate -> ADP + D Fructose 1 6 bisphosphate + H  (cytoplasm)
   Genes: llmg_1569

2. fructose bisphosphate aldolase, EC 4.1.2.13
   D Fructose 1 6 bisphosphate <-> Dihydroxyacetone_phosphate + Glyceraldehyde 3 phosphate  (cytoplasm)
   Genes: llmg_2167

3. triose phosphate isomerase, EC 5.3.1.1
   Dihydroxyacetone_phosphate <-> Glyceraldehyde 3 phosphate  (cytoplasm)
   Genes: llmg_1424

4. glyceraldehyde 3 phosphate dehydrogenase NAD, EC 1.2.1.12, 1.2.1.59
   Glyceraldehyde 3 phosphate + NAD+ + Phosphate <-> 3 Phospho D glyceroyl phosphate + H + Nicotinamide adenine dinucleotide reduced  (cytoplasm)
   Genes: llmg_0530 or llmg_2539

5. phosphoglycerate kinase, EC 2.7.2.3
   3 Phospho D glyceroyl phosphate + ADP <-> 3 Phospho D glycerate + ATP  (cytoplasm)
   Genes: llmg_0253

6. phosphoglycerate mutase, EC 5.4.2.1, 5.4.2.11, 5.4.2.12
   3 Phospho D glycerate <-> D Glycerate 2 phosphate  (cytoplasm)
   Genes: llmg_0355 or llmg_1923 or llmg_1579

7. enolase, EC 4.2.1.11
   D Glycerate 2 phosphate <-> H2O + Phosphoenolpyruvate  (cytoplasm)
   Genes: llmg_0617

8. fructose bisphosphatase, EC 3.1.3.11
   D Fructose 1 6 bisphosphate + H2O -> D Fructose 6 phosphate + Phosphate  (cytoplasm)
   Genes: llmg_0264

9. phosphofructokinase, EC 2.7.1.11
   ATP + D Fructose 6 phosphate -> ADP + D Fructose 1 6 bisphosphate + H  (cytoplasm)
   Genes: llmg_1118

10. glucose 6 phosphate isomerase, EC 5.3.1.9
   D Glucose 6 phosphate <-> D Fructose 6 phosphate  (cytoplasm)
   Genes: llmg_2448

Subsystem: GlycolysisGluconeogenesis